One subsystem of iKS1119 (Aruldoss-Immanuel/Community_model), a genome-scale metabolic model of Bacteroides thetaiotaomicron VPI-5482: 3 reactions and 7 genes.
The model file names no subsystems; reactions are grouped by the subsystem or pathway that their identifiers have in BiGG, VMH, KEGG or MetaCyc, so a group may be only a fragment of its pathway.

1. Rhamnulokinase
   L-Xylulose + ATP <=> L-Xylulose 1-phosphate + H+ + ADP  (cytosol)
   Genes: BT_3763

2. 2-deoxy-D-gluconate 3-dehydrogenase
   NAD+ + 2-Dehydro-3-deoxy-D-gluconate <=> H+ + NADH + "2,5-Diketo-3-deoxy-D-gluconate"  (cytosol)
   Genes: BT_3232 or BT_1015

3. UDPglucoseNAD+ oxidoreductase
   H2O + 2 NAD+ + UDPglucose <=> 3 H+ + 2 NADH + UDP-D-glucuronate  (cytosol)
   Genes: BT_0379 or BT_0599 or BT_0829 or BT_1341

Genes: BT_3763, BT_3232, BT_1015, BT_0379, BT_0599, BT_0829, BT_1341

Subsystem: Pentose and glucuronate interconversions